Abiotrophia defectiva ATCC 49176 (MrKort/sbml-glpk_converter): Citric acid cycle
Organism: Abiotrophia defectiva ATCC 49176
11 reactions and 7 genes.

1. isocitrate dehydrogenase (NADP) (ICDHy), EC 1.1.1.42
   NADP+ + Isocitrate => NADPH + 2-Oxoglutarate + CO2  (cytosol)
   Genes: 592010.4.peg.862

2. Oxaloacetate synthase, reversible (OAASr), EC 2.3.3.1, 2.3.3.3, 4.1.3.7
   H+ + CoA + Citrate <=> H2O + Acetyl-CoA + Oxaloacetate  (cytosol)
   Genes: 592010.4.peg.1402

3. phosphoenolpyruvate carboxykinase (PPCKr), EC 4.1.1.49
   ATP + Oxaloacetate <=> CO2 + ADP + Phosphoenolpyruvate  (cytosol)
   Genes: 592010.4.peg.1721

4. succinate dehyrdogenase (SUCD4), EC 1.3.99.1
   Ubiquinone-8 + FADH2 <=> Ubiquinol-8 + FAD  (cytosol)
   Genes: 592010.4.peg.1793 and 592010.4.peg.1794

5. fumarate reductase (FRD2), EC 1.3.99.1
   Fumarate + Menaquinol 8 => Menaquinone 8 + Succinate  (cytosol)
   Genes: (592010.4.peg.1793 and 592010.4.peg.1794) or 592010.4.peg.1793

6. succinate dehydrogenase (irreversible) (menaquinone8) (SUCDimq)
   Menaquinone 8 + Succinate => Fumarate + Menaquinol 8  (cytosol)
   Genes: 592010.4.peg.1792 and 592010.4.peg.1793 and 592010.4.peg.1794

7. fumarate reductase (FRD3), EC 1.3.99.1
   Fumarate + 2-Demethylmenaquinol 8 => 2-Demethylmenaquinone 8 + Succinate  (cytosol)
   Genes: (592010.4.peg.1793 and 592010.4.peg.1794) or 592010.4.peg.1793

8. succinate dehydrogenase (SUCD1), EC 1.3.5.2
   Succinate + FAD <=> Fumarate + FADH2  (cytosol)
   Genes: 592010.4.peg.1793 and unknown gene and 592010.4.peg.1794

9. fumarate reductase (FRD7), EC 1.3.99.1
   Fumarate + Ubiquinol-8 => Succinate + Ubiquinone-8  (cytosol)

10. succinate dehydrogenase (irreversible) (SUCDi), EC 1.3.5.2
   Succinate + Ubiquinone-8 => Fumarate + Ubiquinol-8  (cytosol)
   Genes: (592010.4.peg.1793 and 592010.4.peg.1794) or 592010.4.peg.1793

11. fumarase (FUM), EC 4.2.1.2
   H2O + Fumarate <=> (S)-malate(2-)  (cytosol)
   Genes: 592010.4.peg.1469

Genes: 592010.4.peg.1793, 592010.4.peg.1794, 592010.4.peg.1469, 592010.4.peg.862, 592010.4.peg.1402, 592010.4.peg.1721, 592010.4.peg.1792